One subsystem of KBase model GCF_000007985.2, a genome-scale metabolic model of Geobacter sulfurreducens PCA: 5 reactions and 3 genes.
The model file names no subsystems; reactions are grouped by the subsystem or pathway that their identifiers have in BiGG, VMH, KEGG or MetaCyc, so a group may be only a fragment of its pathway.

reaction | equation | compartment | EC | gene rule | PMID
Maltose alpha-D-glucosylmutase | Maltose <-> TRHL | cytosol | 5.4.99.16 | GSU2361 | -
Trehalose-6-phosphate phosphohydrolase | H2O + Trehalose 6-phosphate -> Phosphate + TRHL | cytosol | 3.1.3.12 | GSU2336 | -
Amylomaltase (maltotriose) | Maltose + Amylotriose <-> D-Glucose + Maltotetraose | cytosol | 2.4.1.25, 2.4.1.8, 3.2.1.20 | GSU1182 | -
Amylomaltase (maltotetraose) | Maltose + Maltotetraose <-> D-Glucose + Maltopentaose | cytosol | 2.4.1.25, 2.4.1.8, 3.2.1.20 | GSU1182 | -
Amylomaltase (maltopentaose) | Maltose + Maltopentaose <-> D-Glucose + Maltohexaose | cytosol | 2.4.1.25, 2.4.1.8, 3.2.1.20 | GSU1182 | -

Genes: GSU1182, GSU2361, GSU2336

Subsystem: Starch and sucrose metabolism